One subsystem of AGORA2 Salmonella enterica subsp enterica serovar Agona str 59 F 08, a genome-scale metabolic model of Salmonella enterica subsp enterica serovar Agona str 59 F 08, version 2.01: 9 reactions and 16 genes.

- 2-Dehydro-3-deoxy-L-pentonate -> 2,5-Dioxopentanoate + H2O in the cytosol. 2-Dehydro-3-deoxy-L-arabinonate hydro-lyase (EC 4.2.1.43), encoded by WP_000048160.1 or SA59_RS21490.
- L-ascorbate-6-phosphate + H2O -> 3-keto-L-gulonate-6-phosphate + H+ in the cytosol. L-ascorbate 6-phosphate lactonase (EC 3.1.1.-), encoded by SA59_RS25590.
- D-Galactarate -> 5-Dehydro-4-deoxy-D-glucarate + H2O in the cytosol. galactarate dehydratase (EC 4.2.1.42), encoded by (SA59_RS15085 or WP_000739136.1) or (WP_000822143.1 or WP_000697849.1 or SA59_RS24385 or SA59_RS21550).
- 5-Dehydro-4-deoxy-D-glucarate + H+ -> 2,5-Dioxopentanoate + CO2 + H2O in the cytosol. 5-Dehydro-4-deoxy-D-glucarate hydro-lyase (decarboxylating), irreversible, encoded by WP_000565903.1.
- 5-Dehydro-4-deoxy-D-glucarate -> 2-Hydroxy-3-oxopropanoate + Pyruvate in the cytosol. 5-dehydro-4-deoxyglucarate aldolase (EC 4.1.2.20), encoded by SA59_RS15080.
- 2-Hydroxy-3-oxopropanoate + Pyruvate <-> 2-Dehydro-3-deoxy-D-glucarate in the cytosol. 2-dehydro-3-deoxyglucarate aldolase (EC 4.1.2.20), encoded by SA59_RS15080.
- D-glucarate(2-) -> 5-Dehydro-4-deoxy-D-glucarate + H2O in the cytosol. glucarate dehydratase (EC 4.2.1.40), encoded by (WP_071591117.1 or SA59_RS10460 or WP_000107112.1) or WP_000282953.1.
- D-glucarate(2-) -> 2-Dehydro-3-deoxy-D-glucarate + H2O in the cytosol. D-glucarate hydro-lyase (EC 4.2.1.40), encoded by (SA59_RS10460 or WP_000107112.1 or WP_071591117.1) or WP_000282953.1.
- L-gulono-1,4-lactone + H2O <-> L-gulonate + H+ in the cytosol. L-Gulono-1,4-lactone lactonohydrolase, encoded by WP_000560527.1.

Subsystem: Ascorbate and aldarate metabolism